One subsystem of AGORA2 Streptococcus agalactiae GB00003, a genome-scale metabolic model of Streptococcus agalactiae GB00003, version 2.01: 8 reactions and 12 genes.

- 2-Dehydro-3-deoxy-D-galactonate 6-phosphate <-> Glyceraldehyde 3-phosphate + Pyruvate in the cytosol. 2-dehydro-3-deoxy-6-phosphogalactonate aldolase (EC 4.1.2.21), encoded by SAG0301_RS112815 or folB [WP_000358071.1].
- D-Tagatose 1,6-biphosphate <-> Dihydroxyacetone phosphate + Glyceraldehyde 3-phosphate in the cytosol. Tagatose-bisphosphate aldolase (EC 4.1.2.40), encoded by SAG0301_RS116090.
- 6-Phospho-D-galactose <-> D-Tagatose 6-phosphate in the cytosol. galactose-6-phosphate isomerase (EC 5.3.1.26), encoded by SAG0301_RS116105 or SAG0301_RS116100.
- ATP + D-Galactose -> ADP + D-galactopyranose 1-phosphate + H+ in the cytosol. Galactokinase (EC 2.7.1.6), no gene assigned.
- D-galactopyranose 1-phosphate + H+ + UTP <-> Diphosphate + UDP-D-galactose(2-) in the cytosol. Galactose-1-Phosphate Uridylyltransferase (EC 2.7.7.10, 2.7.7.64), encoded by SAG0301_RS115325 or SAG0301_RS111505 or WP_000978442.1.
- UDPglucose <-> UDP-D-galactose(2-) in the cytosol. UDPglucose 4-Epimerase (EC 5.1.3.2), encoded by SAG0301_RS111510 or SAG0301_RS116065.
- D-galactopyranose 1-phosphate + UDPglucose <-> D-Glucose 1-phosphate + UDP-D-galactose(2-) in the cytosol. UDPglucose-Hexose-1-Phosphate Uridylyltransferase (EC 2.7.7.12), no gene assigned.
- D-Glucose 1-phosphate + H+ + UTP <-> Diphosphate + UDPglucose in the cytosol. UTP-Glucose-1-Phosphate Uridylyltransferase (EC 2.7.7.9), encoded by SAG0301_RS121565 or galU [WP_000868271.1].

Genes: SAG0301_RS112815, folB, SAG0301_RS116105, SAG0301_RS116100, SAG0301_RS115325, SAG0301_RS111505, WP_000978442.1, SAG0301_RS121565, galU, SAG0301_RS116090, SAG0301_RS111510, SAG0301_RS116065

Subsystem: Galactose metabolism